Empty model structure (CompBtBs/COBRAxy): ['Phosphate exchange ']
Organism: an organism or community that the file does not name
1 reaction.

Boundary reactions, cytosol, enters the system: Pic.